L-arginine biosynthesis IV (archaebacteria) in Dorea longicatena DSM 13814
Subsystem of Generated by homology with MetaCyc database (JunGeng/Microbiota-D3), a genome-scale metabolic model of Dorea longicatena DSM 13814. It holds 5 reactions and 6 genes.

- C-terminal-gamma-(5-phospho-L-glutamyl )-L-glutamate group + NADPH + H+ → C-terminal-gamma-(L-glutamyl 5-semialdehyde)-L-glutamyl group + NADP+ + phosphate in the system. [LysW]-L-glutamate 5-phosphate reductase (EC 1.2.1.38), encoded by argC.
- 2 ATP + L-glutamine + hydrogencarbonate + H2O → 2 ADP + carbamoyl phosphate + L-glutamate + 2 H+ + phosphate in the system. carbamoyl phosphate synthase;carbamoyl-phosphate synthetase;carbamoyl phosphate synthetase;glutamine-dependent carbamoyl-phosphate synthase;carbamoyl-phosphate synthase (glutamine-hydrolysing) (EC 6.3.5.5), encoded by carB or NQ508_RS06065.
- carbamoyl phosphate + L-ornithine ⇌ L-citrulline + H+ + phosphate in the system. L-ornithine carbamoyltransferase;ornithine carbamoyltransferase, catabolic (EC 2.1.3.3), encoded by argF.
- ATP + L-aspartate + L-citrulline → AMP + L-arginino-succinate + diphosphate + H+ in the system. arginosuccinate synthetase;argininosuccinate synthase (EC 6.3.4.5), encoded by NQ508_RS09375.
- L-arginino-succinate ⇌ L-arginine + fumarate in the system. argininosuccinate lyase;argininosuccinase (EC 4.3.2.1), encoded by argH.